output_orthofinder_from_UTI89 (PaulineGHG/aucomana): ADP-L-glycero-beta-D-manno-heptose biosynthesis
Organism: an organism or community that the file does not name
3 reactions and 3 genes.

- D-sedoheptulose 7-phosphate -> D-glycero-D-manno-heptose 7-phosphate in the cytosol. phosphoheptose isomerase, encoded by LF82_1217.
- H+ + D-glycero-β-D-manno-heptose 1-phosphate + ATP -> ADP-D-glycero-β-D-manno-heptose + diphosphate in the cytosol. ADP-heptose synthase, encoded by LF82_1849.
- ADP-D-glycero-β-D-manno-heptose -> ADP-L-glycero-β-D-manno-heptose in the cytosol. ADP-L-glycero-D-mannoheptose-6-epimerase, encoded by LF82_1848.

Genes: LF82_1848, LF82_1217, LF82_1849